Glycerophospholipid metabolism in an organism or community that the file does not name
Subsystem of SRR9206026.asm1 (Gibbons-Lab/2021_microbiome_course_data), a genome-scale metabolic model of an organism or community that the file does not name. It holds 105 reactions and 15 genes.
The model file names no subsystems; reactions are grouped by the subsystem or pathway that their identifiers have in BiGG, VMH, KEGG or MetaCyc, so a group may be only a fragment of its pathway.

- 2-Acyl-sn-glycero-3-phosphoethanolamine (n-C14:0) + ATP + Tetradecanoate (n-C14:0) → AMP + Phosphatidylethanolamine (ditetradecanoyl, n-C14:0) + Diphosphate in the cytosol. 2-acyl-glycerophospho-ethanolamine acyltransferase (n-C14:0), encoded by k141_23_91 or k141_73_41.
- 2-Acyl-sn-glycero-3-phosphoethanolamine (n-C16:0) + ATP + Hexadecanoate (n-C16:0) → AMP + Phosphatidylethanolamine (dihexadecanoyl, n-C16:0) + Diphosphate in the cytosol. 2-acyl-glycerophospho-ethanolamine acyltransferase (n-C16:0) (EC 2.3.1.40), encoded by k141_23_91 or k141_73_41.
- 2-Acyl-sn-glycero-3-phosphoethanolamine (n-C18:0) + ATP + Octadecanoate (n-C18:0) → AMP + Phosphatidylethanolamine (dioctadecanoyl, n-C18:0) + Diphosphate in the cytosol. 2-acyl-glycerophospho-ethanolamine acyltransferase (n-C18:0) (EC 2.3.1.40), encoded by k141_23_91 or k141_73_41.
- 2-Acyl-sn-glycero-3-phosphoethanolamine (n-C18:1) + ATP + Octadecenoate (n-C18:1) → AMP + Phosphatidylethanolamine (dioctadec-11-enoyl, n-C18:1) + Diphosphate in the cytosol. 2-acyl-glycerophospho-ethanolamine acyltransferase (n-C18:1), encoded by k141_23_91 or k141_73_41.
- 2-Acyl-sn-glycero-3-phosphoglycerol (n-C18:1) + ATP + Octadecenoate (n-C18:1) → AMP + Phosphatidylglycerol (dioctadec-11-enoyl, n-C18:1) + Diphosphate in the cytosol. 2-acyl-glycerophospho-glycerol acyltransferase (n-C18:1), encoded by k141_23_91 or k141_73_41.
- Dodecanoyl-ACP (n-C12:0ACP) + H+ + Phosphate → Acyl carrier protein + Dodecanoly-phosphate (n-C12:0) in the cytosol. Acyl-(acyl carrier protein):phosphate acyltransferase (C12:0), encoded by k141_42_120.
- Dodecanoly-phosphate (n-C12:0) + Glycerol 3-phosphate → 1-dodecanoyl-sn-glycerol 3-phosphate + H+ + Phosphate in the cytosol. Acyl-phosphate:glycerol-3-phosphate acyltransferase (C12:0), no gene assigned.
- 1-dodecanoyl-sn-glycerol 3-phosphate + Dodecanoyl-ACP (n-C12:0ACP) → Acyl carrier protein + 1,2-didodecanoyl-sn-glycerol 3-phosphate in the cytosol. 1-tetradecanoyl-sn-glycerol 3-phosphate O-acyltransferase (n-C12:0) (EC 2.3.1.51), encoded by k141_102_199.
- CTP + H+ + 1,2-didodecanoyl-sn-glycerol 3-phosphate → CDP-1,2-didodecanoylglycerol + Diphosphate in the cytosol. CDP-diacylglycerol synthetase (n-C12:0) (EC 2.7.7.41), encoded by k141_45_133 or k141_97_213.
- CDP-1,2-didodecanoylglycerol + Glycerol 3-phosphate → CMP + H+ + Phosphatidylglycerophosphate (didodecanoyl, n-C12:0) in the cytosol. Phosphatidylglycerol synthase (n-C12:0) (EC 2.7.8.5), no gene assigned.
- H2O + Phosphatidylglycerophosphate (didodecanoyl, n-C12:0) → Phosphatidylglycerol (didodecanoyl, n-C12:0) + Phosphate in the cytosol. Phosphatidylglycerol phosphate phosphatase (n-C14:0) (EC 3.1.3.27), encoded by k141_94_222.
- CDP-1,2-didodecanoylglycerol + L-Serine → CMP + H+ + Phosphatidylserine (didodecanoyl, n-C12:0) in the cytosol. Phosphatidylserine syntase (n-C12:0) (EC 2.7.8.8), encoded by k141_23_163.
- H+ + Phosphatidylserine (didodecanoyl, n-C12:0) → CO2 + Phosphatidylethanolamine (didodecanoyl, n-C12:0) in the cytosol. Phosphatidylserine decarboxylase (n-C12:0) (EC 4.1.1.65), encoded by k141_23_162.
- H+ + Phosphate + Cis-tetradec-7-enoyl-[acyl-carrier protein] (n-C14:1) → Acyl carrier protein + Tetradecanoyl-phosphate (n-C14:1) in the cytosol. Acyl-(acyl carrier protein):phosphate acyltransferase (C14:1), encoded by k141_42_120.
- H2O + Tetradecanoyl-phosphate (n-C14:1) → 2 H+ + Phosphate + Tetradecenoate (n-C14:1) in the cytosol. Acylphosphatase (C14:1), no gene assigned.
- 2-Acyl-sn-glycero-3-phosphoethanolamine (n-C14:1) + ATP + Tetradecenoate (n-C14:1) → AMP + Phosphatidylethanolamine (ditetradec-7-enoyl, n-C14:1) + Diphosphate in the cytosol. 2-acyl-glycerophospho-ethanolamine acyltransferase (n-C14:1), encoded by k141_23_91 or k141_73_41.
- H+ + Cis-hexadec-9-enoyl-[acyl-carrier protein] (n-C16:1) + Phosphate → Acyl carrier protein + Hexadecanoyl-phosphate (n-C16:1) in the cytosol. Acyl-(acyl carrier protein):phosphate acyltransferase (C16:1), encoded by k141_42_120.
- Glycerol 3-phosphate + Hexadecanoyl-phosphate (n-C16:1) → 1-hexadec-9-enoyl-sn-glycerol 3-phosphate + H+ + Phosphate in the cytosol. Acyl-phosphate:glycerol-3-phosphate acyltransferase (C16:1), no gene assigned.
- 1-hexadec-9-enoyl-sn-glycerol 3-phosphate + Cis-hexadec-9-enoyl-[acyl-carrier protein] (n-C16:1) → Acyl carrier protein + 1,2-dihexadec-9-enoyl-sn-glycerol 3-phosphate in the cytosol. 1-hexadec-7-enoyl-sn-glycerol 3-phosphate O-acyltransferase (n-C16:1) (EC 2.3.1.51), encoded by k141_102_199.
- CTP + H+ + 1,2-dihexadec-9-enoyl-sn-glycerol 3-phosphate → CDP-1,2-dihexadec-9-enoylglycerol + Diphosphate in the cytosol. CDP-diacylglycerol synthetase (n-C16:1) (EC 2.7.7.41), encoded by k141_45_133 or k141_97_213.
- CDP-1,2-dihexadec-9-enoylglycerol + Glycerol 3-phosphate → CMP + H+ + Phosphatidylglycerophosphate (dihexadec-9-enoyl, n-C16:1) in the cytosol. Phosphatidylglycerol synthase (n-C16:1) (EC 2.7.8.5), no gene assigned.
- H2O + Phosphatidylglycerophosphate (dihexadec-9-enoyl, n-C16:1) → Phosphatidylglycerol (dihexadec-9-enoyl, n-C16:1) + Phosphate in the cytosol. Phosphatidylglycerol phosphate phosphatase (n-C16:1) (EC 3.1.3.27), encoded by k141_94_222.
- CDP-1,2-dihexadec-9-enoylglycerol + L-Serine → CMP + H+ + Phosphatidylserine (dihexadec-9-enoyl, n-C16:1) in the cytosol. Phosphatidylserine syntase (n-C16:1) (EC 2.7.8.8), encoded by k141_23_163.
- H+ + Phosphatidylserine (dihexadec-9-enoyl, n-C16:1) → CO2 + Phosphatidylethanolamine (dihexadec-9enoyl, n-C16:1) in the cytosol. Phosphatidylserine decarboxylase (n-C16:1) (EC 4.1.1.65), encoded by k141_23_162.
- 1,2-Diacyl-sn-glycerol (didodecanoyl, n-C12:0) + ATP → ADP + H+ + 1,2-didodecanoyl-sn-glycerol 3-phosphate in the cytosol. Diacylglycerol kinase (n-C12:0), no gene assigned.
- 1,2-Diacyl-sn-glycerol (ditetradecanoyl, n-C14:0) + ATP → ADP + H+ + 1,2-ditetradecanoyl-sn-glycerol 3-phosphate in the cytosol. Diacylglycerol kinase (n-C14:0), no gene assigned.
- CTP + H+ + 1,2-ditetradecanoyl-sn-glycerol 3-phosphate → CDP-1,2-ditetradecanoylglycerol + Diphosphate in the cytosol. CDP-diacylglycerol synthetase (n-C14:0) (EC 2.7.7.41), encoded by k141_45_133 or k141_97_213.
- CDP-1,2-ditetradecanoylglycerol + Glycerol 3-phosphate → CMP + H+ + Phosphatidylglycerophosphate (ditetradecanoyl, n-C14:0) in the cytosol. Phosphatidylglycerol synthase (n-C14:0), no gene assigned.
- H2O + Phosphatidylglycerophosphate (ditetradecanoyl, n-C14:0) → Phosphatidylglycerol (ditetradecanoyl, n-C14:0) + Phosphate in the cytosol. Phosphatidylglycerol phosphate phosphatase (n-C14:0), encoded by k141_94_222.
- 1,2-Diacyl-sn-glycerol (dihexadecanoyl, n-C16:0) + ATP → ADP + H+ + 1,2-dihexadecanoyl-sn-glycerol 3-phosphate in the cytosol. Diacylglycerol kinase (n-C16:0) (EC 2.7.1.107), no gene assigned.
- CTP + H+ + 1,2-dihexadecanoyl-sn-glycerol 3-phosphate → CDP-1,2-dihexadecanoylglycerol + Diphosphate in the cytosol. CDP-diacylglycerol synthetase (n-C16:0) (EC 2.7.7.41), encoded by k141_45_133 or k141_97_213.
- CDP-1,2-dihexadecanoylglycerol + Phosphatidylglycerol (dihexadecanoyl, n-C16:0) ⇌ Cardiolipin (tetrahexadecanoyl, n-C16:0) + CMP + H+ in the cytosol. CLS, no gene assigned.
- 2 Phosphatidylglycerol (dihexadecanoyl, n-C16:0) ⇌ Cardiolipin (tetrahexadecanoyl, n-C16:0) + Glycerol in the cytosol. Cardiolipin synthase (n-C16:0), encoded by k141_97_245.
- CDP-1,2-dihexadecanoylglycerol + Glycerol 3-phosphate → CMP + H+ + Phosphatidylglycerophosphate (dihexadecanoyl, n-C16:0) in the cytosol. Phosphatidylglycerol synthase (n-C16:0) (EC 2.7.8.5), encoded by k141_94_224.
- H2O + Phosphatidylglycerophosphate (dihexadecanoyl, n-C16:0) → Phosphatidylglycerol (dihexadecanoyl, n-C16:0) + Phosphate in the cytosol. Phosphatidylglycerol phosphate phosphatase (n-C16:0) (EC 3.1.3.27), encoded by k141_94_222.
- 1,2-Diacyl-sn-glycerol (dihexadec-9-enoyl, n-C16:1) + ATP → ADP + H+ + 1,2-dihexadec-9-enoyl-sn-glycerol 3-phosphate in the cytosol. Diacylglycerol kinase (n-C16:1), no gene assigned.
- 1,2-Diacyl-sn-glycerol (dioctadecanoyl, n-C18:0) + ATP → ADP + H+ + 1,2-dioctadecanoyl-sn-glycerol 3-phosphate in the cytosol. Diacylglycerol kinase (n-C18:0), no gene assigned.
- CTP + H+ + 1,2-dioctadecanoyl-sn-glycerol 3-phosphate → CDP-1,2-dioctadecanoylglycerol + Diphosphate in the cytosol. CDP-diacylglycerol synthetase (n-C18:0) (EC 2.7.7.41), encoded by k141_45_133 or k141_97_213.
- CDP-1,2-dioctadecanoylglycerol + Glycerol 3-phosphate → CMP + H+ + Phosphatidylglycerophosphate (dioctadecanoyl, n-C18:0) in the cytosol. Phosphatidylglycerol synthase (n-C18:0) (EC 2.7.8.5), no gene assigned.
- H2O + Phosphatidylglycerophosphate (dioctadecanoyl, n-C18:0) → Phosphatidylglycerol (dioctadecanoyl, n-C18:0) + Phosphate in the cytosol. Phosphatidylglycerol phosphate phosphatase (n-C18:0) (EC 3.1.3.27), encoded by k141_94_222.
- 1,2-Diacyl-sn-glycerol (dioctadec-11-enoyl, n-C18:1) + ATP → ADP + H+ + 1,2-dioctadec-11-enoyl-sn-glycerol 3-phosphate in the cytosol. Diacylglycerol kinase (n-C18:1), no gene assigned.
- CTP + H+ + 1,2-dioctadec-11-enoyl-sn-glycerol 3-phosphate → CDP-1,2-dioctadec-11-enoylglycerol + Diphosphate in the cytosol. CDP-diacylglycerol synthetase (n-C18:1) (EC 2.7.7.41), encoded by k141_45_133 or k141_97_213.
- CDP-1,2-dioctadec-11-enoylglycerol + Glycerol 3-phosphate → CMP + H+ + Phosphatidylglycerophosphate (dioctadec-11-enoyl, n-C18:1) in the cytosol. Phosphatidylglycerol synthase (n-C18:1) (EC 2.7.8.5), no gene assigned.
- H2O + Phosphatidylglycerophosphate (dioctadec-11-enoyl, n-C18:1) → Phosphatidylglycerol (dioctadec-11-enoyl, n-C18:1) + Phosphate in the cytosol. Phosphatidylglycerol phosphate phosphatase (n-C18:1) (EC 3.1.3.27), encoded by k141_94_222.
- Dihydroxyacetone phosphate + H+ + NADH ⇌ Glycerol 3-phosphate + NAD+ in the cytosol. Glycerol 3 phosphate dehydrogenase  NAD (EC 1.1.1.8, 1.1.1.94), encoded by k141_23_54.
- Dodecanoyl-ACP (n-C12:0ACP) + Glycerol 3-phosphate → 1-dodecanoyl-sn-glycerol 3-phosphate + Acyl carrier protein in the cytosol. Glycerol-3-phosphate acyltransferase (C12:0) (EC 2.3.1.15), encoded by k141_42_120.
- Glycerol 3-phosphate + Cis-tetradec-7-enoyl-[acyl-carrier protein] (n-C14:1) → 1-tetradec-7-enoyl-sn-glycerol 3-phosphate + Acyl carrier protein in the cytosol. Glycerol-3-phosphate acyltransferase (C14:1) (EC 2.3.1.15), encoded by k141_42_120.
- 1-tetradec-7-enoyl-sn-glycerol 3-phosphate + Cis-tetradec-7-enoyl-[acyl-carrier protein] (n-C14:1) → Acyl carrier protein + 1,2-ditetradec-7-enoyl-sn-glycerol 3-phosphate in the cytosol. 1-tetradec-7-enoyl-sn-glycerol 3-phosphate O-acyltransferase (n-C14:1) (EC 2.3.1.51), encoded by k141_102_199.
- CTP + H+ + 1,2-ditetradec-7-enoyl-sn-glycerol 3-phosphate → CDP-1,2-ditetradec-7-enoylglycerol + Diphosphate in the cytosol. CDP-diacylglycerol synthetase (n-C14:1) (EC 2.7.7.41), encoded by k141_45_133 or k141_97_213.
- CDP-1,2-ditetradec-7-enoylglycerol + Glycerol 3-phosphate → CMP + H+ + Phosphatidylglycerophosphate (ditetradec-7-enoyl, n-C14:1) in the cytosol. Phosphatidylglycerol synthase (n-C14:1), no gene assigned.
- H2O + Phosphatidylglycerophosphate (ditetradec-7-enoyl, n-C14:1) → Phosphatidylglycerol (ditetradec-7-enoyl, n-C14:1) + Phosphate in the cytosol. Phosphatidylglycerol phosphate phosphatase (n-C14:1), encoded by k141_94_222.
- CDP-1,2-ditetradec-7-enoylglycerol + L-Serine → CMP + H+ + Phosphatidylserine (ditetradec-7-enoyl, n-C14:1) in the cytosol. Phosphatidylserine syntase (n-C14:1), encoded by k141_23_163.
- H+ + Phosphatidylserine (ditetradec-7-enoyl, n-C14:1) → CO2 + Phosphatidylethanolamine (ditetradec-7-enoyl, n-C14:1) in the cytosol. Phosphatidylserine decarboxylase (n-C14:1), encoded by k141_23_162.
- Glycerol 3-phosphate + Cis-hexadec-9-enoyl-[acyl-carrier protein] (n-C16:1) → 1-hexadec-9-enoyl-sn-glycerol 3-phosphate + Acyl carrier protein in the cytosol. Glycerol-3-phosphate acyltransferase (C16:1) (EC 2.3.1.15), encoded by k141_42_120.
- 2-dodecanoyl-sn-glycerol 3-phosphate + H2O → Dodecanoate (n-C12:0) + Glycerol 3-phosphate + 2 H+ in the cytosol. Lysophospholipase L2 (2-acylglycerophosphotidate, n-C12:0) (EC 3.1.1.5), no gene assigned.
- 2-Acyl-sn-glycero-3-phosphoethanolamine (n-C12:0) + ATP + Dodecanoate (n-C12:0) → AMP + Phosphatidylethanolamine (didodecanoyl, n-C12:0) + Diphosphate in the cytosol. 2-acyl-glycerophospho-ethanolamine acyltransferase (n-C12:0), encoded by k141_23_91 or k141_73_41.
- 2-hexadec-9-enoyl-sn-glycerol 3-phosphate + H2O → Glycerol 3-phosphate + 2 H+ + Hexadecenoate (n-C16:1) in the cytosol. Lysophospholipase L2 (2-acylglycerophosphotidate, n-C16:1), no gene assigned.
- 2-Acyl-sn-glycero-3-phosphoethanolamine (n-C16:1) + ATP + Hexadecenoate (n-C16:1) → AMP + Phosphatidylethanolamine (dihexadec-9enoyl, n-C16:1) + Diphosphate in the cytosol. 2-acyl-glycerophospho-ethanolamine acyltransferase (n-C16:1), encoded by k141_23_91 or k141_73_41.
- 2-Acyl-sn-glycero-3-phosphoethanolamine (n-C12:0) + H2O → Dodecanoate (n-C12:0) + Sn-Glycero-3-phosphoethanolamine + H+ in the cytosol. Lysophospholipase L2 (2-acylglycerophosphoethanolamine, n-C12:0), no gene assigned.
- Sn-Glycero-3-phosphoethanolamine + H2O → Ethanolamine + Glycerol 3-phosphate + H+ in the cytosol. Glycerophosphodiester phosphodiesterase (Glycerophosphoethanolamine) (EC 3.1.4.2, 3.1.4.46), encoded by k141_53_31 or k141_53_53.
- 2-Acyl-sn-glycero-3-phosphoethanolamine (n-C14:1) + H2O → Sn-Glycero-3-phosphoethanolamine + H+ + Tetradecenoate (n-C14:1) in the cytosol. Lysophospholipase L2 (2-acylglycerophosphoethanolamine, n-C14:1), no gene assigned.
- 2-Acyl-sn-glycero-3-phosphoethanolamine (n-C16:1) + H2O → Sn-Glycero-3-phosphoethanolamine + H+ + Hexadecenoate (n-C16:1) in the cytosol. Lysophospholipase L2 (2-acylglycerophosphoethanolamine, n-C16:1), no gene assigned.
- H2O + Phosphatidylglycerophosphate (didodecanoyl, n-C12:0) → Phosphatidylglycerol (didodecanoyl, n-C12:0) + Phosphate in the periplasm. Phosphatidylglycerol phosphate phosphatase (periplasm, n-C14:0) (EC 3.1.3.27), encoded by k141_94_222.
- 2 Phosphatidylglycerol (didodecanoyl, n-C12:0) ⇌ Cardiolipin (tetradodecanoyl, n-C12:0) + Glycerol in the periplasm. Cardiolipin synthase (periplasmic, n-C12:0), encoded by k141_16_144 or k141_97_245.
- Cardiolipin (tetradodecanoyl, n-C12:0) + H2O → H+ + 1,2-didodecanoyl-sn-glycerol 3-phosphate + Phosphatidylglycerol (didodecanoyl, n-C12:0) in the periplasm. Cardiolipin hydrolase (periplasm, n-C12:0), no gene assigned.
- H2O + 1,2-didodecanoyl-sn-glycerol 3-phosphate → 1,2-Diacyl-sn-glycerol (didodecanoyl, n-C12:0) + Phosphate in the periplasm. Phosphatidate phosphatase (periplasmic, n-C12:0), no gene assigned.
- H2O + 1,2-didodecanoyl-sn-glycerol 3-phosphate → 2-dodecanoyl-sn-glycerol 3-phosphate + Dodecanoate (n-C12:0) in the periplasm. Phospholipase A1 (phosphatidate, n-C12:0) (periplasm) (EC 3.1.1.32), no gene assigned.
- H2O + 1,2-didodecanoyl-sn-glycerol 3-phosphate → 1-dodecanoyl-sn-glycerol 3-phosphate + Dodecanoate (n-C12:0) + H+ in the periplasm. Phospholipase A2 (phosphatidate, n-C12:0) (periplasm) (EC 3.1.1.4), no gene assigned.
- 1-dodecanoyl-sn-glycerol 3-phosphate + H2O → Dodecanoate (n-C12:0) + Glycerol 3-phosphate + H+ in the periplasm. Lysophospholipase L1 (2-acylglycerophosphotidate, n-C12:0) (periplasm) (EC 3.1.1.5), no gene assigned.
- 2 Phosphatidylglycerol (ditetradecanoyl, n-C14:0) ⇌ Cardiolipin (tetratetradecanoyl, n-C14:0) + Glycerol in the periplasm. Cardiolipin synthase (periplasmic, n-C14:0), encoded by k141_16_144 or k141_97_245.
- Cardiolipin (tetratetradecanoyl, n-C14:0) + H2O → H+ + 1,2-ditetradecanoyl-sn-glycerol 3-phosphate + Phosphatidylglycerol (ditetradecanoyl, n-C14:0) in the periplasm. Cardiolipin hydrolase (periplasm, n-C14:0), no gene assigned.
- H2O + 1,2-ditetradecanoyl-sn-glycerol 3-phosphate → 1,2-Diacyl-sn-glycerol (ditetradecanoyl, n-C14:0) + Phosphate in the periplasm. Phosphatidate phosphatase (periplasmic, n-C14:0), no gene assigned.
- 2 Phosphatidylglycerol (ditetradec-7-enoyl, n-C14:1) ⇌ Cardiolipin (tetratetradec-7-enoyl, n-C14:1) + Glycerol in the periplasm. Cardiolipin synthase (periplasmic, n-C14:1), encoded by k141_16_144 or k141_97_245.
- Cardiolipin (tetratetradec-7-enoyl, n-C14:1) + H2O → H+ + 1,2-ditetradec-7-enoyl-sn-glycerol 3-phosphate + Phosphatidylglycerol (ditetradec-7-enoyl, n-C14:1) in the periplasm. Cardiolipin hydrolase (periplasm, n-C14:1), no gene assigned.
- H2O + 1,2-ditetradec-7-enoyl-sn-glycerol 3-phosphate → 1-tetradec-7-enoyl-sn-glycerol 3-phosphate + H+ + Tetradecenoate (n-C14:1) in the periplasm. Phospholipase A2 (phosphatidate, n-C14:1) (periplasm) (EC 3.1.1.4), no gene assigned.
- 1-tetradec-7-enoyl-sn-glycerol 3-phosphate + H2O → Glycerol 3-phosphate + H+ + Tetradecenoate (n-C14:1) in the periplasm. Lysophospholipase L1 (2-acylglycerophosphotidate, n-C14:1) (periplasm) (EC 3.1.1.5), no gene assigned.
- 2 Phosphatidylglycerol (dihexadecanoyl, n-C16:0) ⇌ Cardiolipin (tetrahexadecanoyl, n-C16:0) + Glycerol in the periplasm. Cardiolipin synthase (periplasmic, n-C16:0), encoded by k141_16_144 or k141_97_245.
- Cardiolipin (tetrahexadecanoyl, n-C16:0) + H2O → H+ + 1,2-dihexadecanoyl-sn-glycerol 3-phosphate + Phosphatidylglycerol (dihexadecanoyl, n-C16:0) in the periplasm. Cardiolipin hydrolase (periplasm, n-C16:0), no gene assigned.
- H2O + 1,2-dihexadecanoyl-sn-glycerol 3-phosphate → 1,2-Diacyl-sn-glycerol (dihexadecanoyl, n-C16:0) + Phosphate in the periplasm. Phosphatidate phosphatase (periplasmic, n-C16:0) (EC 3.1.3.4), no gene assigned.
- 2 Phosphatidylglycerol (dihexadec-9-enoyl, n-C16:1) ⇌ Cardiolipin (tetrahexadec-9-enoyl, n-C16:1) + Glycerol in the periplasm. Cardiolipin synthase (periplasmic, n-C16:1), encoded by k141_16_144 or k141_97_245.
- Cardiolipin (tetrahexadec-9-enoyl, n-C16:1) + H2O → H+ + 1,2-dihexadec-9-enoyl-sn-glycerol 3-phosphate + Phosphatidylglycerol (dihexadec-9-enoyl, n-C16:1) in the periplasm. Cardiolipin hydrolase (periplasm, n-C16:1), no gene assigned.
- H2O + 1,2-dihexadec-9-enoyl-sn-glycerol 3-phosphate → 1,2-Diacyl-sn-glycerol (dihexadec-9-enoyl, n-C16:1) + Phosphate in the periplasm. Phosphatidate phosphatase (periplasmic, n-C16:1), no gene assigned.
- H2O + 1,2-dihexadec-9-enoyl-sn-glycerol 3-phosphate → 2-hexadec-9-enoyl-sn-glycerol 3-phosphate + Hexadecenoate (n-C16:1) in the periplasm. Phospholipase A1 (phosphatidate, n-C16:1) (periplasm), no gene assigned.
- H2O + 1,2-dihexadec-9-enoyl-sn-glycerol 3-phosphate → 1-hexadec-9-enoyl-sn-glycerol 3-phosphate + H+ + Hexadecenoate (n-C16:1) in the periplasm. Phospholipase A2 (phosphatidate, n-C16:1) (periplasm), no gene assigned.
- 1-hexadec-9-enoyl-sn-glycerol 3-phosphate + H2O → Glycerol 3-phosphate + H+ + Hexadecenoate (n-C16:1) in the periplasm. Lysophospholipase L1 (2-acylglycerophosphotidate, n-C16:1) (periplasm), no gene assigned.
- 2 Phosphatidylglycerol (dioctadecanoyl, n-C18:0) ⇌ Cardiolipin (tetraoctadecanoyl, n-C18:0) + Glycerol in the periplasm. Cardiolipin synthase (periplasmic, n-C18:0), encoded by k141_16_144 or k141_97_245.
- Cardiolipin (tetraoctadecanoyl, n-C18:0) + H2O → H+ + 1,2-dioctadecanoyl-sn-glycerol 3-phosphate + Phosphatidylglycerol (dioctadecanoyl, n-C18:0) in the periplasm. Cardiolipin hydrolase (periplasm, n-C18:0), no gene assigned.
- H2O + 1,2-dioctadecanoyl-sn-glycerol 3-phosphate → 1,2-Diacyl-sn-glycerol (dioctadecanoyl, n-C18:0) + Phosphate in the periplasm. Phosphatidate phosphatase (periplasmic, n-C18:0), no gene assigned.
- 2 Phosphatidylglycerol (dioctadec-11-enoyl, n-C18:1) ⇌ Cardiolipin (tetraoctadec-11-enoyl, n-C18:1) + Glycerol in the periplasm. Cardiolipin synthase (periplasmic, n-C18:1), encoded by k141_16_144 or k141_97_245.
- Cardiolipin (tetraoctadec-11-enoyl, n-C18:1) + H2O → H+ + 1,2-dioctadec-11-enoyl-sn-glycerol 3-phosphate + Phosphatidylglycerol (dioctadec-11-enoyl, n-C18:1) in the periplasm. Cardiolipin hydrolase (periplasm, n-C18:1), no gene assigned.
- H2O + 1,2-dioctadec-11-enoyl-sn-glycerol 3-phosphate → 1,2-Diacyl-sn-glycerol (dioctadec-11-enoyl, n-C18:1) + Phosphate in the periplasm. Phosphatidate phosphatase (periplasmic, n-C18:1), no gene assigned.
- H2O + Phosphatidylglycerol (dioctadec-11-enoyl, n-C18:1) → 2-Acyl-sn-glycero-3-phosphoglycerol (n-C18:1) + H+ + Octadecenoate (n-C18:1) in the periplasm. Phospholipase A1 (phosphatidylglycerol, n-C18:1) (periplasm), no gene assigned.
- H2O + Phosphatidylglycerophosphate (ditetradecanoyl, n-C14:0) → Phosphatidylglycerol (ditetradecanoyl, n-C14:0) + Phosphate in the periplasm. Phosphatidylglycerol phosphate phosphatase (periplasm, n-C14:0), encoded by k141_94_222.
- H2O + Phosphatidylglycerophosphate (ditetradec-7-enoyl, n-C14:1) → Phosphatidylglycerol (ditetradec-7-enoyl, n-C14:1) + Phosphate in the periplasm. Phosphatidylglycerol phosphate phosphatase (periplasm, n-C14:1), encoded by k141_94_222.
- H2O + Phosphatidylglycerophosphate (dihexadecanoyl, n-C16:0) → Phosphatidylglycerol (dihexadecanoyl, n-C16:0) + Phosphate in the periplasm. Phosphatidylglycerol phosphate phosphatase (periplasm, n-C16:0) (EC 3.1.3.27), encoded by k141_94_222.
- H2O + Phosphatidylglycerophosphate (dihexadec-9-enoyl, n-C16:1) → Phosphatidylglycerol (dihexadec-9-enoyl, n-C16:1) + Phosphate in the periplasm. Phosphatidylglycerol phosphate phosphatase (periplasm, n-C16:1) (EC 3.1.3.27), encoded by k141_94_222.
- H2O + Phosphatidylglycerophosphate (dioctadecanoyl, n-C18:0) → Phosphatidylglycerol (dioctadecanoyl, n-C18:0) + Phosphate in the periplasm. Phosphatidylglycerol phosphate phosphatase (periplasm, n-C18:0) (EC 3.1.3.27), encoded by k141_94_222.
- H2O + Phosphatidylglycerophosphate (dioctadec-11-enoyl, n-C18:1) → Phosphatidylglycerol (dioctadec-11-enoyl, n-C18:1) + Phosphate in the periplasm. Phosphatidylglycerol phosphate phosphatase (periplasm, n-C18:1) (EC 3.1.3.27), encoded by k141_94_222.
- H2O + Phosphatidylethanolamine (didodecanoyl, n-C12:0) → 2-Acyl-sn-glycero-3-phosphoethanolamine (n-C12:0) + Dodecanoate (n-C12:0) + H+ in the periplasm. Phospholipase A1 (phosphatidylethanolamine, n-C12:0) (periplasm), no gene assigned.
- H2O + Phosphatidylethanolamine (ditetradecanoyl, n-C14:0) → 2-Acyl-sn-glycero-3-phosphoethanolamine (n-C14:0) + H+ + Tetradecanoate (n-C14:0) in the periplasm. Phospholipase A1 (phosphatidylethanolamine, n-C14:0) (periplasm), no gene assigned.
- H2O + Phosphatidylethanolamine (ditetradec-7-enoyl, n-C14:1) → 2-Acyl-sn-glycero-3-phosphoethanolamine (n-C14:1) + H+ + Tetradecenoate (n-C14:1) in the periplasm. Phospholipase A1 (phosphatidylethanolamine, n-C14:1) (periplasm), no gene assigned.
- H2O + Phosphatidylethanolamine (dihexadecanoyl, n-C16:0) → 2-Acyl-sn-glycero-3-phosphoethanolamine (n-C16:0) + H+ + Hexadecanoate (n-C16:0) in the periplasm. Phospholipase A1 (phosphatidylethanolamine, n-C16:0) (periplasm) (EC 3.1.1.32), no gene assigned.
- H2O + Phosphatidylethanolamine (dihexadec-9enoyl, n-C16:1) → 2-Acyl-sn-glycero-3-phosphoethanolamine (n-C16:1) + H+ + Hexadecenoate (n-C16:1) in the periplasm. Phospholipase A1 (phosphatidylethanolamine, n-C16:1) (periplasm), no gene assigned.
- H2O + Phosphatidylethanolamine (dioctadecanoyl, n-C18:0) → 2-Acyl-sn-glycero-3-phosphoethanolamine (n-C18:0) + H+ + Octadecanoate (n-C18:0) in the periplasm. Phospholipase A1 (phosphatidylethanolamine, n-C18:0) (periplasm) (EC 3.1.1.32), no gene assigned.
- H2O + Phosphatidylethanolamine (dioctadec-11-enoyl, n-C18:1) → 2-Acyl-sn-glycero-3-phosphoethanolamine (n-C18:1) + H+ + Octadecenoate (n-C18:1) in the periplasm. Phospholipase A1 (phosphatidylethanolamine, n-C18:1) (periplasm), no gene assigned.

Genes: k141_23_91, k141_73_41, k141_42_120, k141_102_199, k141_16_144, k141_97_245, k141_45_133, k141_97_213, k141_23_54, k141_53_31, k141_53_53, k141_94_222, k141_94_224, k141_23_162, k141_23_163